Arginine and proline metabolism - Pantoea ananatis LMG 5342
KEGG pathway plf00330
Organism: Pantoea ananatis LMG 5342 (Prokaryotes > Bacteria > Enterobacteria > Pantoea)
Derived from the reference map by orthology, which does not show that the pathway is active here.
Class: Metabolism > Amino acid metabolism

[Arginine succinyltransferase pathway, arginine => glutamate (module M00879, complete in this genome)]
Step 1: L-Arginine => N2-Succinyl-L-arginine. Succinyl-CoA + L-Arginine <=> CoA + N2-Succinyl-L-arginine (R00832, EC 2.3.1.109). Catalysed by arginine N-succinyltransferase: astA (PANA5342_2539).
Step 2: N2-Succinyl-L-arginine => N2-Succinyl-L-ornithine. N2-Succinyl-L-arginine + 2 H2O <=> N2-Succinyl-L-ornithine + CO2 + 2 Ammonia (R04189, EC 3.5.3.23). Catalysed by succinylarginine dihydrolase: astB (PANA5342_2537).
Step 3: N2-Succinyl-L-ornithine => N-Succinyl-L-glutamate 5-semialdehyde. N2-Succinyl-L-ornithine + 2-Oxoglutarate <=> N-Succinyl-L-glutamate 5-semialdehyde + L-Glutamate (R04217, EC 2.6.1.81). Catalysed by succinylornithine aminotransferase: astC (PANA5342_2540).
Step 4: N-Succinyl-L-glutamate 5-semialdehyde => N-Succinyl-L-glutamate. N-Succinyl-L-glutamate 5-semialdehyde + NAD+ + H2O <=> N-Succinyl-L-glutamate + NADH + H+ (R05049, EC 1.2.1.71). Catalysed by succinylglutamic semialdehyde dehydrogenase: astD (PANA5342_2538).
Step 5: N-Succinyl-L-glutamate => L-Glutamate. N-Succinyl-L-glutamate + H2O <=> L-Glutamate + Succinate (R00411, EC 3.5.1.96). Catalysed by succinylglutamate desuccinylase: astE (PANA5342_2536).

[Polyamine biosynthesis, arginine => agmatine => putrescine => spermidine (module M00133, complete in this genome)]
Step 1: L-Arginine => Agmatine. L-Arginine <=> Agmatine + CO2 (R00566, EC 4.1.1.19). Catalysed by arginine decarboxylase: speA (PANA5342_0866).
Step 2: Agmatine => Putrescine. Agmatine + H2O <=> Putrescine + Urea (R01157, EC 3.5.3.11). Catalysed by agmatinase: speB (PANA5342_0867).
Step 3: New starting compound: S-Adenosyl-L-methionine => S-Adenosylmethioninamine. S-Adenosyl-L-methionine + H+ <=> S-Adenosylmethioninamine + CO2 (R00178, EC 4.1.1.50). Catalysed by S-adenosylmethionine decarboxylase: speD (PANA5342_3552).
Step 4: S-Adenosylmethioninamine + Putrescine => Spermidine. S-Adenosylmethioninamine + Putrescine <=> 5'-Methylthioadenosine + Spermidine (R01920, EC 2.5.1.16). Catalysed by spermidine synthase: speE (PANA5342_3551).

[Proline biosynthesis, glutamate => proline (module M00015, complete in this genome)]
Step 1: L-Glutamate => L-Glutamyl 5-phosphate. ATP + L-Glutamate <=> ADP + L-Glutamyl 5-phosphate (R00239, EC 2.7.2.11). Catalysed by glutamate 5-kinase: proB (PANA5342_3415).
Step 2: L-Glutamyl 5-phosphate => L-Glutamate 5-semialdehyde. L-Glutamate 5-semialdehyde + Orthophosphate + NADP+ <=> L-Glutamyl 5-phosphate + NADPH + H+ (R03313, EC 1.2.1.41). Catalysed by glutamate-5-semialdehyde dehydrogenase: proA (PANA5342_3414).
Step 3: L-Glutamate 5-semialdehyde <=> (S)-1-Pyrroline-5-carboxylate. L-Glutamate 5-semialdehyde <=> (S)-1-Pyrroline-5-carboxylate + H2O (R03314). Non-enzymatic.
Step 4: (S)-1-Pyrroline-5-carboxylate <=> L-Proline. L-Proline + NADP+ <=> (S)-1-Pyrroline-5-carboxylate + NADPH + H+ (R01251, EC 1.5.1.2). Catalysed by pyrroline-5-carboxylate reductase: proC (PANA5342_3362).

[Proline degradation, proline => glutamate (module M00970, complete in this genome)]
Step 1: L-Proline => (S)-1-Pyrroline-5-carboxylate. L-Proline + Quinone <=> (S)-1-Pyrroline-5-carboxylate + Hydroquinone (R01253, EC 1.5.5.2). Catalysed by RHH-type transcriptional regulator, proline utilization regulon repressor / proline dehydrogenase / delta 1-pyrroline-5-carboxylate dehydrogenase: putA (PANA5342_1847).
Step 2: (S)-1-Pyrroline-5-carboxylate <=> L-Glutamate 5-semialdehyde. L-Glutamate 5-semialdehyde <=> (S)-1-Pyrroline-5-carboxylate + H2O (R03314). Non-enzymatic.
Step 3: L-Glutamate 5-semialdehyde => L-Glutamate. L-Glutamate 5-semialdehyde + NADP+ + H2O <=> L-Glutamate + NADPH + H+ (R13148, EC 1.2.1.88). Catalysed by RHH-type transcriptional regulator, proline utilization regulon repressor / proline dehydrogenase / delta 1-pyrroline-5-carboxylate dehydrogenase: putA.

[GABA biosynthesis, prokaryotes, putrescine => GABA (module M00136, partly present)]
Step 1: Putrescine => gamma-L-Glutamylputrescine. ATP + L-Glutamate + Putrescine <=> ADP + Orthophosphate + gamma-L-Glutamylputrescine (R07414, EC 6.3.1.11). Catalysed by gamma-glutamylputrescine synthase: ycjK (PANA5342_1624).
Step 2: gamma-L-Glutamylputrescine => gamma-Glutamyl-gamma-aminobutyraldehyde. Reaction R07415. No gene is listed for this step.
Step 3: gamma-Glutamyl-gamma-aminobutyraldehyde => 4-(L-gamma-Glutamylamino)butanoate. Reaction R07417 or R07418. No gene is listed for this step.
Step 4: 4-(L-gamma-Glutamylamino)butanoate => 4-Aminobutanoate. 4-(L-gamma-Glutamylamino)butanoate + H2O <=> 4-Aminobutanoate + L-Glutamate (R07419, EC 3.5.1.94). Catalysed by gamma-glutamyl-gamma-aminobutyrate hydrolase: ycjL (PANA5342_1623).

[Further reactions]
  N4-Acetylaminobutanal => 4-Acetamidobutanoate. N4-Acetylaminobutanal + NAD+ + H2O <=> 4-Acetamidobutanoate + NADH + H+ (R05050, EC 1.2.1.3). Catalysed by aldehyde dehydrogenase (NAD+): aldH (PANA5342_1676), aldA3 (PANA5342_2244).
  (S)-1-Pyrroline-5-carboxylate <=> L-Proline. L-Proline + NAD+ <=> (S)-1-Pyrroline-5-carboxylate + NADH + H+ (R01248, EC 1.5.1.2). Catalysed by pyrroline-5-carboxylate reductase: proC.
  L-Ornithine => Putrescine. L-Ornithine <=> Putrescine + CO2 (R00670, EC 4.1.1.17). Catalysed by ornithine decarboxylase: speC (PANA5342_0836).
  4-Aminobutyraldehyde => 4-Aminobutanoate. 4-Aminobutyraldehyde + NADP+ + H2O <=> 4-Aminobutanoate + NADPH + H+ (R01986, EC 1.2.1.3). Catalysed by aldehyde dehydrogenase (NAD+): aldH, aldA3.
  4-Aminobutyraldehyde => 4-Aminobutanoate. 4-Aminobutyraldehyde + NAD+ + H2O <=> 4-Aminobutanoate + NADH + H+ (R02549, EC 1.2.1.3). Catalysed by aldehyde dehydrogenase (NAD+): aldH, aldA3.
  Putrescine => N-Acetylputrescine. Acetyl-CoA + Putrescine <=> CoA + N-Acetylputrescine (R01154, EC 2.3.1.57). Catalysed by diamine N-acetyltransferase: speG (PANA5342_1054).
  Creatinine => N-Methylhydantoin. Creatinine + H2O <=> N-Methylhydantoin + Ammonia (R02922, EC 3.5.4.21). Catalysed by cytosine/creatinine deaminase: codA (PANA5342_0384).
  L-Glutamate 5-semialdehyde => L-Glutamate. L-Glutamate 5-semialdehyde + NAD+ + H2O <=> L-Glutamate + NADH + H+ (R00245, EC 1.2.1.88). Catalysed by RHH-type transcriptional regulator, proline utilization regulon repressor / proline dehydrogenase / delta 1-pyrroline-5-carboxylate dehydrogenase: putA.
  (S)-1-Pyrroline-5-carboxylate => L-Glutamate. (S)-1-Pyrroline-5-carboxylate + NAD+ + 2 H2O <=> L-Glutamate + NADH + H+ (R00707, EC 1.2.1.88). Catalysed by RHH-type transcriptional regulator, proline utilization regulon repressor / proline dehydrogenase / delta 1-pyrroline-5-carboxylate dehydrogenase: putA.
  L-1-Pyrroline-3-hydroxy-5-carboxylate => Hydroxyproline. Hydroxyproline + NAD+ <=> L-1-Pyrroline-3-hydroxy-5-carboxylate + NADH + H+ (R03291, EC 1.5.1.2). Catalysed by pyrroline-5-carboxylate reductase: proC.
  L-1-Pyrroline-3-hydroxy-5-carboxylate => Hydroxyproline. Hydroxyproline + NADP+ <=> L-1-Pyrroline-3-hydroxy-5-carboxylate + NADPH + H+ (R03293, EC 1.5.1.2). Catalysed by pyrroline-5-carboxylate reductase: proC.
  L-4-Hydroxyglutamate semialdehyde => L-erythro-4-Hydroxyglutamate. L-erythro-4-Hydroxyglutamate + NADH + H+ <=> L-4-Hydroxyglutamate semialdehyde + NAD+ + H2O (R05051, EC 1.2.1.88). Catalysed by RHH-type transcriptional regulator, proline utilization regulon repressor / proline dehydrogenase / delta 1-pyrroline-5-carboxylate dehydrogenase: putA.
  L-erythro-4-Hydroxyglutamate => (4R)-4-Hydroxy-2-oxoglutarate. L-erythro-4-Hydroxyglutamate + 2-Oxoglutarate <=> (4R)-4-Hydroxy-2-oxoglutarate + L-Glutamate (R05052, EC 2.6.1.1). Catalysed by aspartate aminotransferase: PANA5342_2588; aspartate aminotransferase: aspC (PANA5342_2909).
  L-1-Pyrroline-3-hydroxy-5-carboxylate => L-erythro-4-Hydroxyglutamate. L-1-Pyrroline-3-hydroxy-5-carboxylate + NAD+ + 2 H2O <=> L-erythro-4-Hydroxyglutamate + NADH + H+ (R04444, EC 1.2.1.88). Catalysed by RHH-type transcriptional regulator, proline utilization regulon repressor / proline dehydrogenase / delta 1-pyrroline-5-carboxylate dehydrogenase: putA.
  L-1-Pyrroline-3-hydroxy-5-carboxylate => L-erythro-4-Hydroxyglutamate. L-1-Pyrroline-3-hydroxy-5-carboxylate + NADP+ + 2 H2O <=> L-erythro-4-Hydroxyglutamate + NADPH + H+ (R04445, EC 1.2.1.88). Catalysed by RHH-type transcriptional regulator, proline utilization regulon repressor / proline dehydrogenase / delta 1-pyrroline-5-carboxylate dehydrogenase: putA.

[Modules complete in this genome]
  Polyamine biosynthesis, arginine => agmatine => putrescine => spermidine (M00133)
  Proline biosynthesis, glutamate => proline (M00015)
  Arginine succinyltransferase pathway, arginine => glutamate (M00879)
  Proline degradation, proline => glutamate (M00970)
